Pathway: Biosynthesis of secondary metabolites - Thermoanaerobacterium xylanolyticum (part 2 of 2)
KEGG pathway txy01110
Organism: Thermoanaerobacterium xylanolyticum (Prokaryotes > Bacteria > Clostridia > Thermoanaerobacterium)
Genes are placed on KEGG's reference pathway by orthology. The organism may not use every step.

[Further reactions]
  2,3-Bis-(O-geranylgeranyl)-sn-glycerol 1-phosphate <=> 2,3-Bis-(O-phytanyl)-sn-glycerol 1-phosphate. 2,3-Bis-(O-phytanyl)-sn-glycerol 1-phosphate + 8 NAD+ <=> 2,3-Bis-(O-geranylgeranyl)-sn-glycerol 1-phosphate + 8 NADH + 8 H+ (R10325, EC 1.3.1.101). Catalysed by digeranylgeranylglycerophospholipid reductase: Thexy_2059.
  2,3-Bis-(O-geranylgeranyl)-sn-glycerol 1-phosphate <=> 2,3-Bis-(O-phytanyl)-sn-glycerol 1-phosphate. 2,3-Bis-(O-phytanyl)-sn-glycerol 1-phosphate + 8 NADP+ <=> 2,3-Bis-(O-geranylgeranyl)-sn-glycerol 1-phosphate + 8 NADPH + 8 H+ (R10326, EC 1.3.1.101). Catalysed by digeranylgeranylglycerophospholipid reductase: Thexy_2059.
  2,3-Bis-(O-geranylgeranyl)-sn-glycerol 1-phosphate <=> 2,3-Bis-(O-phytanyl)-sn-glycerol 1-phosphate. 2,3-Bis-(O-phytanyl)-sn-glycerol 1-phosphate + Acceptor <=> 2,3-Bis-(O-geranylgeranyl)-sn-glycerol 1-phosphate + Reduced acceptor (R10331, EC 1.3.7.11). Catalysed by digeranylgeranylglycerophospholipid reductase: Thexy_2059.
  Glycerone phosphate <=> sn-Glycerol 1-phosphate. sn-Glycerol 1-phosphate + NADP+ <=> Glycerone phosphate + NADPH + H+ (R05680, EC 1.1.1.261). Catalysed by glycerol-1-phosphate dehydrogenase [NAD(P)+]: Thexy_0559.
  Pyruvate <=> Phosphoenolpyruvate. ATP + Pyruvate <=> ADP + Phosphoenolpyruvate (R00200, EC 2.7.1.40). Catalysed by pyruvate kinase: Thexy_0635.
  Pyruvate <=> Acetyl-CoA. Pyruvate + CoA + NAD+ <=> Acetyl-CoA + CO2 + NADH + H+ (R00209, EC 1.2.1.104). Catalysed by dihydrolipoyl dehydrogenase: Thexy_0469, Thexy_0914.
  Pyruvate <=> Acetyl-CoA. 2 Reduced ferredoxin + Acetyl-CoA + CO2 + 2 H+ <=> 2 Oxidized ferredoxin + Pyruvate + CoA (R01196, EC 1.2.7.1, 1.2.7.11). Catalysed by 2-oxoglutarate/2-oxoacid ferredoxin oxidoreductase subunit alpha: Thexy_0388, Thexy_1617, Thexy_1631, Thexy_2267; 2-oxoglutarate/2-oxoacid ferredoxin oxidoreductase subunit beta: Thexy_0389, Thexy_1616, Thexy_1630, Thexy_2268; pyruvate-ferredoxin/flavodoxin oxidoreductase: Thexy_0241, Thexy_1943.
  L-Tyrosine <=> 3-(4-Hydroxyphenyl)pyruvate. L-Tyrosine + 2-Oxoglutarate <=> 3-(4-Hydroxyphenyl)pyruvate + L-Glutamate (R00734, EC 2.6.1.1, 2.6.1.9). Catalysed by aspartate aminotransferase: Thexy_0848, Thexy_1256; histidinol-phosphate aminotransferase: Thexy_0447.
  Dimethylallyl diphosphate <=> tRNA containing 6-isopentenyladenosine. Dimethylallyl diphosphate + tRNA adenine <=> Diphosphate + tRNA containing 6-isopentenyladenosine (R01122, EC 2.5.1.75). Catalysed by tRNA dimethylallyltransferase: Thexy_1246.
  Dimethylallyl diphosphate <=> 1-Hydroxy-2-methyl-2-butenyl 4-diphosphate. Dimethylallyl diphosphate + 2 Oxidized ferredoxin + H2O <=> 1-Hydroxy-2-methyl-2-butenyl 4-diphosphate + 2 Reduced ferredoxin + 2 H+ (R08210, EC 1.17.7.4). Catalysed by 4-hydroxy-3-methylbut-2-en-1-yl diphosphate reductase: Thexy_1238.
  L-Valine <=> 3-Methyl-2-oxobutanoic acid. L-Valine + H2O + NAD+ <=> 3-Methyl-2-oxobutanoic acid + Ammonia + NADH + H+ (R01434, EC 1.4.1.9). Catalysed by leucine dehydrogenase: Thexy_1634.
  L-Isoleucine <=> (S)-3-Methyl-2-oxopentanoic acid. L-Isoleucine + NAD+ + H2O <=> (S)-3-Methyl-2-oxopentanoic acid + Ammonia + NADH + H+ (R02196, EC 1.4.1.9). Catalysed by leucine dehydrogenase: Thexy_1634.
  2-Oxoglutarate <=> Succinyl-CoA. 2 Reduced ferredoxin + Succinyl-CoA + CO2 + 2 H+ <=> 2 Oxidized ferredoxin + 2-Oxoglutarate + CoA (R01197, EC 1.2.7.11, 1.2.7.3). Catalysed by 2-oxoglutarate/2-oxoacid ferredoxin oxidoreductase subunit alpha: Thexy_0388, Thexy_1617, Thexy_1631, Thexy_2267; 2-oxoglutarate/2-oxoacid ferredoxin oxidoreductase subunit beta: Thexy_0389, Thexy_1616, Thexy_1630, Thexy_2268; 2-oxoglutarate ferredoxin oxidoreductase subunit delta: Thexy_0387, Thexy_1618, Thexy_1632; 2-oxoglutarate ferredoxin oxidoreductase subunit gamma: Thexy_0390, Thexy_1615, Thexy_1629.
  2-Oxoglutarate <=> Succinyl-CoA. 2-Oxoglutarate + CoA + NAD+ <=> Succinyl-CoA + CO2 + NADH + H+ (R08549, EC 1.2.1.105). Catalysed by dihydrolipoyl dehydrogenase: Thexy_0469, Thexy_0914.
  L-Glutamate <=> 2-Oxoglutarate. 2 L-Glutamate + NADP+ <=> L-Glutamine + 2-Oxoglutarate + NADPH + H+ (R00114, EC 1.4.1.13). Catalysed by glutamate synthase (NADPH) small chain: Thexy_1543.
  L-Glutamate <=> L-Glutamyl 5-phosphate. ATP + L-Glutamate <=> ADP + L-Glutamyl 5-phosphate (R00239, EC 2.7.2.11). Catalysed by glutamate 5-kinase: Thexy_1169.
  L-Glutamate <=> N-Acetyl-L-glutamate. Acetyl-CoA + L-Glutamate <=> CoA + N-Acetyl-L-glutamate (R00259, EC 2.3.1.1). Catalysed by glutamate N-acetyltransferase / amino-acid N-acetyltransferase: Thexy_0203.
  N-Acetyl-L-glutamate <=> N-Acetyl-L-glutamate 5-phosphate. ATP + N-Acetyl-L-glutamate <=> ADP + N-Acetyl-L-glutamate 5-phosphate (R02649, EC 2.7.2.8). Catalysed by acetylglutamate kinase: Thexy_0204.
  3-Phospho-D-glycerate <=> 3-Phospho-D-glyceroyl phosphate. ATP + 3-Phospho-D-glycerate <=> ADP + 3-Phospho-D-glyceroyl phosphate (R01512, EC 2.7.2.3). Catalysed by phosphoglycerate kinase: Thexy_0815.
  3-Phospho-D-glycerate <=> 3-Phosphonooxypyruvate. 3-Phospho-D-glycerate + NAD+ <=> 3-Phosphonooxypyruvate + NADH + H+ (R01513, EC 1.1.1.95). Catalysed by D-3-phosphoglycerate dehydrogenase / 2-oxoglutarate reductase: Thexy_0952, Thexy_2256.
  L-Serine <=> Pyruvate. L-Serine <=> Pyruvate + Ammonia (R00220, EC 4.3.1.17). Catalysed by L-serine dehydratase: Thexy_1107, Thexy_1108.
  L-Serine <=> O-Phospho-L-serine. O-Phospho-L-serine + H2O <=> L-Serine + Orthophosphate (R00582, EC 3.1.3.3). Catalysed by phosphoserine phosphatase: Thexy_1233.
  L-Homocysteine <=> L-Methionine. 5-Methyltetrahydrofolate + L-Homocysteine <=> Tetrahydrofolate + L-Methionine (R00946, EC 2.1.1.13). Catalysed by 5-methyltetrahydrofolate--homocysteine methyltransferase: Thexy_1842.
  2-(2'-Methylthio)ethylmalic acid <=> 3-(2'-Methylthio)ethylmalic acid (R08620, EC 4.2.1.170). Catalysed by 3-isopropylmalate/(R)-2-methylmalate dehydratase large subunit: Thexy_0015.
  2-Oxo-5-methylthiopentanoic acid <=> Homomethionine. 2-Oxo-5-methylthiopentanoic acid + L-Amino acid <=> Homomethionine + 2-Oxo acid (R08622, EC 2.6.1.-). Catalysed by branched-chain amino acid aminotransferase: Thexy_1537.
  L-Homocysteine <=> L-Methionine. 5-Methyltetrahydropteroyltri-L-glutamate + L-Homocysteine <=> Tetrahydropteroyltri-L-glutamate + L-Methionine (R04405, EC 2.1.1.14). Catalysed by 5-methyltetrahydropteroyltriglutamate--homocysteine methyltransferase: Thexy_0868.
  D-Glycerate <=> 2-Phospho-D-glycerate. D-Glycerate + ATP <=> 2-Phospho-D-glycerate + ADP (R08572, EC 2.7.1.165). Catalysed by glycerate 2-kinase: Thexy_2258.
  2-Phospho-D-glycerate <=> Phosphoenolpyruvate. 2-Phospho-D-glycerate <=> Phosphoenolpyruvate + H2O (R00658, EC 4.2.1.11). Catalysed by enolase 1/2/3: Thexy_0597, Thexy_0818.
  2-Phospho-D-glycerate <=> 3-Phospho-D-glycerate (R01518, EC 5.4.2.11, 5.4.2.12). Catalysed by 2,3-bisphosphoglycerate-dependent phosphoglycerate mutase: Thexy_2304; 2,3-bisphosphoglycerate-independent phosphoglycerate mutase: Thexy_0817.
  Ammonia <=> Carbamoyl phosphate. ATP + Ammonia + HCO3- <=> ADP + Carbamoyl phosphate + H2O (R00150, EC 2.7.2.2). Catalysed by carbamate kinase: Thexy_0176, Thexy_0667.
  Ammonia <=> L-Glutamine. L-Glutamine + H2O <=> L-Glutamate + Ammonia (R00256, EC 6.3.5.5). Catalysed by carbamoyl-phosphate synthase large subunit: Thexy_0207; carbamoyl-phosphate synthase small subunit: Thexy_0206.
  L-Proline <=> (S)-1-Pyrroline-5-carboxylate. L-Proline + NAD+ <=> (S)-1-Pyrroline-5-carboxylate + NADH + H+ (R01248, EC 1.5.1.2). Catalysed by pyrroline-5-carboxylate reductase: Thexy_1248.
  L-Proline <=> (S)-1-Pyrroline-5-carboxylate. L-Proline + NADP+ <=> (S)-1-Pyrroline-5-carboxylate + NADPH + H+ (R01251, EC 1.5.1.2). Catalysed by pyrroline-5-carboxylate reductase: Thexy_1248.
  ATP + Glycerol <=> ADP + sn-Glycerol 3-phosphate (R00847, EC 2.7.1.30). Catalysed by glycerol kinase: Thexy_0481.
  Phosphatidate <=> CDP-diacylglycerol. CTP + Phosphatidate <=> Diphosphate + CDP-diacylglycerol (R01799, EC 2.7.7.41). Catalysed by phosphatidate cytidylyltransferase: Thexy_1296.
  Phosphatidate <=> 1-Acyl-sn-glycerol 3-phosphate. Phosphatidate + CoA <=> 1-Acyl-sn-glycerol 3-phosphate + Acyl-CoA (R02241, EC 2.3.1.51). Catalysed by 1-acyl-sn-glycerol-3-phosphate acyltransferase: Thexy_0391, Thexy_1237.
  1,2-Diacyl-sn-glycerol <=> Phosphatidate. ATP + 1,2-Diacyl-sn-glycerol <=> ADP + Phosphatidate (R02240, EC 2.7.1.107). Catalysed by diacylglycerol kinase (ATP): Thexy_1499.
  ADP <=> ATP. ATP + NDP <=> ADP + Nucleoside triphosphate (R00331, EC 2.7.4.6). Catalysed by nucleoside-diphosphate kinase: Thexy_1697.
  L-Glutamate 5-semialdehyde <=> L-Glutamyl 5-phosphate. L-Glutamate 5-semialdehyde + Orthophosphate + NADP+ <=> L-Glutamyl 5-phosphate + NADPH + H+ (R03313, EC 1.2.1.41). Catalysed by glutamate-5-semialdehyde dehydrogenase: Thexy_1170.
  N-Acetyl-L-glutamate 5-semialdehyde <=> N-Acetyl-L-glutamate 5-phosphate. N-Acetyl-L-glutamate 5-semialdehyde + Orthophosphate + NADP+ <=> N-Acetyl-L-glutamate 5-phosphate + NADPH + H+ (R03443, EC 1.2.1.38). Catalysed by N-acetyl-gamma-glutamyl-phosphate reductase: Thexy_0202.
  S-Adenosylmethioninamine + Putrescine <=> Spermidine. S-Adenosylmethioninamine + Putrescine <=> 5'-Methylthioadenosine + Spermidine (R01920, EC 2.5.1.16). Catalysed by spermidine synthase: Thexy_1226.
  sn-Glycerol 3-phosphate <=> Glycerone phosphate. sn-Glycerol 3-phosphate + NAD+ <=> Glycerone phosphate + NADH + H+ (R00842, EC 1.1.1.94). Catalysed by glycerol-3-phosphate dehydrogenase (NAD(P)+): Thexy_1090.
  sn-Glycerol 3-phosphate <=> Glycerone phosphate. sn-Glycerol 3-phosphate + NADP+ <=> Glycerone phosphate + NADPH + H+ (R00844, EC 1.1.1.94). Catalysed by glycerol-3-phosphate dehydrogenase (NAD(P)+): Thexy_1090.
  sn-Glycerol 3-phosphate <=> Glycerone phosphate. sn-Glycerol 3-phosphate + FAD <=> Glycerone phosphate + FADH2 (R00848, EC 1.1.5.3). Catalysed by glycerol-3-phosphate dehydrogenase: Thexy_0482.
  sn-Glycerol 3-phosphate <=> 1-Acyl-sn-glycerol 3-phosphate. Acyl phosphate + sn-Glycerol 3-phosphate <=> 1-Acyl-sn-glycerol 3-phosphate + Orthophosphate (R12241, EC 2.3.1.275). Catalysed by acyl phosphate:glycerol-3-phosphate acyltransferase: Thexy_0475, Thexy_1089.
  D-Ribulose 5-phosphate <=> D-Xylulose 5-phosphate (R01529, EC 5.1.3.1). Catalysed by ribulose-phosphate 3-epimerase: Thexy_1384.
  D-Fructose 6-phosphate <=> D-Fructose 1,6-bisphosphate. ATP + D-Fructose 6-phosphate <=> ADP + D-Fructose 1,6-bisphosphate (R00756, EC 2.7.1.11). Catalysed by 6-phosphofructokinase 1: Thexy_0634; ATP-dependent phosphofructokinase / diphosphate-dependent phosphofructokinase: Thexy_0959.
  D-Fructose 1,6-bisphosphate <=> Glycerone phosphate + D-Glyceraldehyde 3-phosphate (R01068, EC 4.1.2.13). Catalysed by fructose-bisphosphate aldolase, class II: Thexy_2204.
  D-Glyceraldehyde 3-phosphate <=> Glycerone phosphate (R01015, EC 5.3.1.1). Catalysed by triosephosphate isomerase (TIM): Thexy_0816.
  D-Glyceraldehyde 3-phosphate <=> 3-Phospho-D-glyceroyl phosphate. D-Glyceraldehyde 3-phosphate + Orthophosphate + NAD+ <=> 3-Phospho-D-glyceroyl phosphate + NADH + H+ (R01061, EC 1.2.1.12). Catalysed by glyceraldehyde 3-phosphate dehydrogenase (phosphorylating): Thexy_0814.
  D-Glyceraldehyde 3-phosphate + D-Fructose 6-phosphate <=> D-Erythrose 4-phosphate + D-Xylulose 5-phosphate. D-Fructose 6-phosphate + D-Glyceraldehyde 3-phosphate <=> D-Erythrose 4-phosphate + D-Xylulose 5-phosphate (R01067, EC 2.2.1.1). Catalysed by transketolase: Thexy_1462.
  D-Glyceraldehyde 3-phosphate + Sedoheptulose 7-phosphate <=> D-Xylulose 5-phosphate + D-Ribose 5-phosphate. Sedoheptulose 7-phosphate + D-Glyceraldehyde 3-phosphate <=> D-Ribose 5-phosphate + D-Xylulose 5-phosphate (R01641, EC 2.2.1.1). Catalysed by transketolase: Thexy_1462.
  D-Ribose 5-phosphate <=> 5-Phospho-alpha-D-ribose 1-diphosphate. ATP + D-Ribose 5-phosphate <=> AMP + 5-Phospho-alpha-D-ribose 1-diphosphate (R01049, EC 2.7.6.1). Catalysed by ribose-phosphate pyrophosphokinase: Thexy_0147.
  D-Ribose 5-phosphate <=> D-Ribulose 5-phosphate (R01056, EC 5.3.1.6). Catalysed by ribose 5-phosphate isomerase B: Thexy_2193.
  D-Glyceraldehyde 3-phosphate + Sedoheptulose 7-phosphate <=> D-Erythrose 4-phosphate + D-Fructose 6-phosphate. Sedoheptulose 7-phosphate + D-Glyceraldehyde 3-phosphate <=> D-Erythrose 4-phosphate + D-Fructose 6-phosphate (R08575, EC 2.2.1.2). Catalysed by transaldolase: Thexy_2203.
  D-Fructose 6-phosphate <=> D-Fructose 1,6-bisphosphate. Diphosphate + D-Fructose 6-phosphate <=> Orthophosphate + D-Fructose 1,6-bisphosphate (R00764, EC 2.7.1.90). Catalysed by ATP-dependent phosphofructokinase / diphosphate-dependent phosphofructokinase: Thexy_0959.
  2-Oxoadipate <=> Glutaryl-CoA. 2-Oxoadipate + CoA + NAD+ <=> Glutaryl-CoA + CO2 + NADH + H+ (R01933, EC 1.2.1.-). Catalysed by dihydrolipoyl dehydrogenase: Thexy_0469, Thexy_0914.
  Deacetylcephalosporin C <=> Cephalosporin C. Cephalosporin C + H2O <=> Deacetylcephalosporin C + Acetate (R03062, EC 3.1.1.41). Catalysed by cephalosporin-C deacetylase: Thexy_1736.
  Indole <=> L-Tryptophan. L-Serine + Indole <=> L-Tryptophan + H2O (R00674, EC 4.2.1.20). Catalysed by tryptophan synthase alpha chain: Thexy_1467; tryptophan synthase beta chain: Thexy_1468.
  S-Adenosyl-L-methionine <=> S-Adenosylmethioninamine. S-Adenosyl-L-methionine + H+ <=> S-Adenosylmethioninamine + CO2 (R00178, EC 4.1.1.50). Catalysed by S-adenosylmethionine decarboxylase: Thexy_1240.
  L-Arginine <=> L-Citrulline. L-Arginine + H2O <=> L-Citrulline + Ammonia (R00552, EC 3.5.3.6). Catalysed by arginine deiminase: Thexy_0082, Thexy_0173.
  L-Arginine <=> Agmatine. L-Arginine <=> Agmatine + CO2 (R00566, EC 4.1.1.19). Catalysed by arginine decarboxylase: Thexy_0167, Thexy_1131.
  Agmatine <=> Putrescine. Agmatine + H2O <=> Putrescine + Urea (R01157, EC 3.5.3.11). Catalysed by agmatinase: Thexy_1227.
  Prephenate <=> 3-(4-Hydroxyphenyl)pyruvate. Prephenate + NAD+ <=> 3-(4-Hydroxyphenyl)pyruvate + CO2 + NADH + H+ (R01728, EC 1.3.1.12). Catalysed by prephenate dehydrogenase: Thexy_1112.
  Isocitrate <=> Oxalosuccinate. Isocitrate + NADP+ <=> Oxalosuccinate + NADPH + H+ (R01899, EC 1.1.1.42). Catalysed by isocitrate dehydrogenase: Thexy_1944.
  Oxalosuccinate <=> 2-Oxoglutarate. Oxalosuccinate <=> 2-Oxoglutarate + CO2 (R00268, EC 1.1.1.42). Catalysed by isocitrate dehydrogenase: Thexy_1944.
  (S)-Malate <=> Fumarate. (S)-Malate <=> Fumarate + H2O (R01082, EC 4.2.1.2). Catalysed by fumarate hydratase subunit alpha: Thexy_0066; fumarate hydratase subunit beta: Thexy_0067.
  D-Glucose 1-phosphate <=> alpha-D-Glucose 6-phosphate (R00959, EC 5.4.2.2). Catalysed by phosphomannomutase / phosphoglucomutase: Thexy_1711.
  alpha-D-Glucose 6-phosphate <=> beta-D-Glucose 6-phosphate (R02739, EC 5.3.1.9). Catalysed by glucose-6-phosphate isomerase: Thexy_1846.
  beta-D-Glucose 6-phosphate <=> D-Glucono-1,5-lactone 6-phosphate. beta-D-Glucose 6-phosphate + NADP+ <=> D-Glucono-1,5-lactone 6-phosphate + NADPH + H+ (R02736, EC 1.1.1.363, 1.1.1.49). Catalysed by glucose-6-phosphate 1-dehydrogenase: Thexy_1103.
  6-Phospho-D-gluconate <=> D-Ribulose 5-phosphate. 6-Phospho-D-gluconate + NADP+ <=> D-Ribulose 5-phosphate + CO2 + NADPH + H+ (R01528, EC 1.1.1.44). Catalysed by 6-phosphogluconate dehydrogenase: Thexy_2040.
  6-Phospho-D-gluconate <=> D-Ribulose 5-phosphate. 6-Phospho-D-gluconate + NAD+ <=> D-Ribulose 5-phosphate + CO2 + NADH + H+ (R10221, EC 1.1.1.343). Catalysed by 6-phosphogluconate dehydrogenase: Thexy_2040.
  beta-D-Glucose 6-phosphate <=> D-Glucono-1,5-lactone 6-phosphate. beta-D-Glucose 6-phosphate + NAD+ <=> D-Glucono-1,5-lactone 6-phosphate + NADH + H+ (R10907, EC 1.1.1.363). Catalysed by glucose-6-phosphate 1-dehydrogenase: Thexy_1103.
  alpha-D-Glucose 6-phosphate <=> beta-D-Fructose 6-phosphate (R02740, EC 5.3.1.9). Catalysed by glucose-6-phosphate isomerase: Thexy_1846.
  alpha-D-Glucose 6-phosphate <=> D-Fructose 6-phosphate (R13199, EC 5.3.1.9). Catalysed by glucose-6-phosphate isomerase: Thexy_1846.
  D-Glucose 1-phosphate <=> D-Glucose 6-phosphate (R08639, EC 5.4.2.2). Catalysed by phosphomannomutase / phosphoglucomutase: Thexy_1711.
  D-Glucose 6-phosphate <=> D-Glucose. ATP + D-Glucose <=> ADP + D-Glucose 6-phosphate (R00299, EC 2.7.1.2). Catalysed by glucokinase: Thexy_0070, Thexy_0534.
  D-Gluconic acid <=> 6-Phospho-D-gluconate. ATP + D-Gluconic acid <=> ADP + 6-Phospho-D-gluconate (R01737, EC 2.7.1.12). Catalysed by gluconokinase: Thexy_2041.
  D-Glucose 6-phosphate <=> D-Fructose 6-phosphate (R00771, EC 5.3.1.9). Catalysed by glucose-6-phosphate isomerase: Thexy_1846.
  Starch <=> D-Glucose 1-phosphate. Starch + Orthophosphate <=> Amylose + D-Glucose 1-phosphate (R02111, EC 2.4.1.1). Catalysed by glycogen phosphorylase: Thexy_0627.
  Starch <=> Maltose + Dextrin. Starch <=> Dextrin + Maltose (R02112, EC 3.2.1.133). Catalysed by cyclomaltodextrinase / maltogenic alpha-amylase / neopullulanase: Thexy_0626.
  Maltodextrin <=> Maltose. Maltodextrin + H2O <=> Maltose (R11262, EC 3.2.1.133). Catalysed by cyclomaltodextrinase / maltogenic alpha-amylase / neopullulanase: Thexy_0626.
  alpha,alpha-Trehalose <=> D-Glucose. alpha,alpha-Trehalose + Orthophosphate <=> D-Glucose + beta-D-Glucose 1-phosphate (R02727, EC 2.4.1.64). Catalysed by alpha,alpha-trehalose phosphorylase: Thexy_1664.
  L-Homoserine <=> O-Succinyl-L-homoserine. Succinyl-CoA + L-Homoserine <=> CoA + O-Succinyl-L-homoserine (R01777, EC 2.3.1.46). Catalysed by homoserine O-succinyltransferase/O-acetyltransferase: Thexy_0588.
  L-Threonine <=> Glycine. L-Threonine <=> Glycine + Acetaldehyde (R00751, EC 4.1.2.48). Catalysed by threonine aldolase: Thexy_0185.
  Penicillin <=> Penicilloic acid. Penicillin + H2O <=> Penicilloic acid (R06363, EC 3.5.2.6). Catalysed by beta-lactamase class A: Thexy_0407, Thexy_2117.
  Aminofructose 6-phosphate <=> Iminoerythrose 4-phosphate. Aminofructose 6-phosphate + D-Ribose 5-phosphate <=> Iminoerythrose 4-phosphate + Sedoheptulose 7-phosphate (R06590, EC 2.2.1.1). Catalysed by transketolase: Thexy_1462.
  AMP <=> ADP. ATP + AMP <=> 2 ADP (R00127, EC 2.7.4.3). Catalysed by adenylate kinase: Thexy_0355.
  IMP <=> 1-(5'-Phosphoribosyl)-5-formamido-4-imidazolecarboxamide. IMP + H2O <=> 1-(5'-Phosphoribosyl)-5-formamido-4-imidazolecarboxamide (R01127, EC 3.5.4.10). Catalysed by phosphoribosylaminoimidazolecarboxamide formyltransferase / IMP cyclohydrolase: Thexy_0714.
  IMP <=> Xanthosine 5'-phosphate. IMP + NAD+ + H2O <=> Xanthosine 5'-phosphate + NADH + H+ (R01130, EC 1.1.1.205). Catalysed by IMP dehydrogenase: Thexy_0706.
  Xanthosine 5'-phosphate <=> Xanthine. Xanthosine 5'-phosphate + Diphosphate <=> Xanthine + 5-Phospho-alpha-D-ribose 1-diphosphate (R02142, EC 2.4.2.8). Catalysed by hypoxanthine phosphoribosyltransferase: Thexy_0258.
  Xanthosine 5'-phosphate <=> Xanthosine. Xanthosine 5'-phosphate + H2O <=> Xanthosine + Orthophosphate (R02719, EC 3.1.3.5). Catalysed by 5'/3'-nucleotidase: Thexy_1231; 2',3'-cyclic-nucleotide 2'-phosphodiesterase / 3'-nucleotidase / 5'-nucleotidase: Thexy_1993.
  Xanthosine <=> Xanthine. Xanthosine + Orthophosphate <=> Xanthine + alpha-D-Ribose 1-phosphate (R02297, EC 2.4.2.1). Catalysed by purine-nucleoside phosphorylase: Thexy_0828.
  L-Asparagine <=> L-Aspartate. L-Asparagine + H2O <=> L-Aspartate + Ammonia (R00485, EC 3.5.1.1). Catalysed by L-asparaginase: Thexy_0846.
  L-Asparagine <=> L-Aspartate. ATP + L-Aspartate + L-Glutamine + H2O <=> AMP + Diphosphate + L-Asparagine + L-Glutamate (R00578, EC 6.3.5.4). Catalysed by asparagine synthase (glutamine-hydrolysing): Thexy_1014.
  (S)-Lactate <=> Pyruvate. (S)-Lactate + NAD+ <=> Pyruvate + NADH + H+ (R00703, EC 1.1.1.27). Catalysed by L-lactate dehydrogenase: Thexy_2062.
  Ethanol <=> Acetaldehyde. Ethanol + NAD+ <=> Acetaldehyde + NADH + H+ (R00754, EC 1.1.1.1). Catalysed by alcohol dehydrogenase: Thexy_0372; acetaldehyde dehydrogenase / alcohol dehydrogenase: Thexy_2316.
  5-Phosphoribosylamine <=> 5-Phospho-alpha-D-ribose 1-diphosphate. 5-Phosphoribosylamine + Diphosphate + L-Glutamate <=> L-Glutamine + 5-Phospho-alpha-D-ribose 1-diphosphate + H2O (R01072, EC 2.4.2.14). Catalysed by amidophosphoribosyltransferase: Thexy_0711.
  L-Leucine <=> 4-Methyl-2-oxopentanoate. L-Leucine + H2O + NAD+ <=> 4-Methyl-2-oxopentanoate + Ammonia + NADH + H+ (R01088, EC 1.4.1.9). Catalysed by leucine dehydrogenase: Thexy_1634.
  L-Leucine <=> 4-Methyl-2-oxopentanoate. L-Leucine + 2-Oxoglutarate <=> 4-Methyl-2-oxopentanoate + L-Glutamate (R01090, EC 2.6.1.42). Catalysed by branched-chain amino acid aminotransferase: Thexy_1537.
  beta-D-Glucose <=> beta-D-Glucose 6-phosphate. ATP + beta-D-Glucose <=> ADP + beta-D-Glucose 6-phosphate (R01600, EC 2.7.1.2). Catalysed by glucokinase: Thexy_0070, Thexy_0534.
  alpha-D-Glucose <=> alpha-D-Glucose 6-phosphate. ATP + alpha-D-Glucose <=> ADP + alpha-D-Glucose 6-phosphate (R01786, EC 2.7.1.2). Catalysed by glucokinase: Thexy_0070, Thexy_0534.
  N-Acetylornithine <=> N-Acetyl-L-glutamate 5-semialdehyde. N-Acetylornithine + 2-Oxoglutarate <=> N-Acetyl-L-glutamate 5-semialdehyde + L-Glutamate (R02283, EC 2.6.1.11). Catalysed by acetylornithine/N-succinyldiaminopimelate aminotransferase: Thexy_0205.
  Prunasin <=> Mandelonitrile. Prunasin + H2O <=> Mandelonitrile + D-Glucose (R02558, EC 3.2.1.21). Catalysed by beta-glucosidase: Thexy_2213.
  Prunasin <=> Amygdalin. Prunasin + D-Glucose <=> Amygdalin + H2O (R02985, EC 3.2.1.21). Catalysed by beta-glucosidase: Thexy_2213.
  5-Phosphoribosylamine <=> 5'-Phosphoribosylglycinamide. ATP + 5-Phosphoribosylamine + Glycine <=> ADP + Orthophosphate + 5'-Phosphoribosylglycinamide (R04144, EC 6.3.4.13). Catalysed by phosphoribosylamine---glycine ligase: Thexy_0715.
  5'-Phosphoribosylglycinamide <=> 5'-Phosphoribosyl-N-formylglycinamide. 10-Formyltetrahydrofolate + 5'-Phosphoribosylglycinamide <=> Tetrahydrofolate + 5'-Phosphoribosyl-N-formylglycinamide (R04325, EC 2.1.2.2). Catalysed by phosphoribosylglycinamide formyltransferase 1: Thexy_0713.
  5'-Phosphoribosyl-N-formylglycinamide <=> 2-(Formamido)-N1-(5'-phosphoribosyl)acetamidine. ATP + 5'-Phosphoribosyl-N-formylglycinamide + L-Glutamine + H2O <=> ADP + Orthophosphate + 2-(Formamido)-N1-(5'-phosphoribosyl)acetamidine + L-Glutamate (R04463, EC 6.3.5.3). Catalysed by phosphoribosylformylglycinamidine synthase: Thexy_1132.
  2-(Formamido)-N1-(5'-phosphoribosyl)acetamidine <=> Aminoimidazole ribotide. ATP + 2-(Formamido)-N1-(5'-phosphoribosyl)acetamidine <=> ADP + Orthophosphate + Aminoimidazole ribotide (R04208, EC 6.3.3.1). Catalysed by phosphoribosylformylglycinamidine cyclo-ligase: Thexy_0712.
  5-Carboxyamino-1-(5-phospho-D-ribosyl)imidazole <=> 1-(5-Phospho-D-ribosyl)-5-amino-4-imidazolecarboxylate (R07405, EC 5.4.99.18). Catalysed by 5-(carboxyamino)imidazole ribonucleotide mutase: Thexy_0709.
  1-(5-Phospho-D-ribosyl)-5-amino-4-imidazolecarboxylate <=> 1-(5'-Phosphoribosyl)-5-amino-4-(N-succinocarboxamide)-imidazole. ATP + 1-(5-Phospho-D-ribosyl)-5-amino-4-imidazolecarboxylate + L-Aspartate <=> ADP + Orthophosphate + 1-(5'-Phosphoribosyl)-5-amino-4-(N-succinocarboxamide)-imidazole (R04591, EC 6.3.2.6). Catalysed by phosphoribosylaminoimidazole-succinocarboxamide synthase: Thexy_0710.
  1-(5'-Phosphoribosyl)-5-amino-4-(N-succinocarboxamide)-imidazole <=> 1-(5'-Phosphoribosyl)-5-amino-4-imidazolecarboxamide. 1-(5'-Phosphoribosyl)-5-amino-4-(N-succinocarboxamide)-imidazole <=> Fumarate + 1-(5'-Phosphoribosyl)-5-amino-4-imidazolecarboxamide (R04559, EC 4.3.2.2). Catalysed by adenylosuccinate lyase: Thexy_1255.
  1-(5'-Phosphoribosyl)-5-amino-4-imidazolecarboxamide <=> 1-(5'-Phosphoribosyl)-5-formamido-4-imidazolecarboxamide. 10-Formyltetrahydrofolate + 1-(5'-Phosphoribosyl)-5-amino-4-imidazolecarboxamide <=> Tetrahydrofolate + 1-(5'-Phosphoribosyl)-5-formamido-4-imidazolecarboxamide (R04560, EC 2.1.2.3). Catalysed by phosphoribosylaminoimidazolecarboxamide formyltransferase / IMP cyclohydrolase: Thexy_0714.
  UDP-glucose <=> D-Glucose 1-phosphate. UTP + D-Glucose 1-phosphate <=> Diphosphate + UDP-glucose (R00289, EC 2.7.7.9). Catalysed by UTP--glucose-1-phosphate uridylyltransferase: Thexy_1706.
  D-Fructose <=> D-Fructose 6-phosphate. ATP + D-Fructose <=> ADP + D-Fructose 6-phosphate (R00760, EC 2.7.1.4). Catalysed by fructokinase: Thexy_0937.
  Sucrose <=> D-Fructose. Sucrose + H2O <=> D-Fructose + D-Glucose (R00801, EC 3.2.1.26). Catalysed by beta-fructofuranosidase: Thexy_0936.
  Enzyme N6-(dihydrolipoyl)lysine + NAD+ <=> Enzyme N6-(lipoyl)lysine + NADH + H+ (R07618, EC 1.8.1.4). Catalysed by dihydrolipoyl dehydrogenase: Thexy_0469, Thexy_0914.
  Sinigrin-6-phosphate + H2O <=> Allyl isothiocyanate + Sulfate + D-Glucose 6-phosphate (R13792, EC 3.2.1.86). Catalysed by 6-phospho-beta-glucosidase: Thexy_0548.

[Other genes on the map]
  Thexy_1492: pyruvate, phosphate dikinase [K01006; EC 2.7.9.1]
  Thexy_1364: Phosphate acyltransferase [K03621; EC 2.3.1.274]

[Modules complete in this genome]
  Valine/isoleucine biosynthesis, pyruvate => valine / 2-oxobutanoate => isoleucine (M00019)
  Cysteine biosynthesis, serine => cysteine (M00021)
  Shikimate pathway, phosphoenolpyruvate + erythrose-4P => chorismate (M00022)
  Tryptophan biosynthesis, chorismate => tryptophan (M00023)
  Histidine biosynthesis, PRPP => histidine (M00026)
  Threonine biosynthesis, aspartate => homoserine => threonine (M00018)
  Leucine biosynthesis, 2-oxoisovalerate => 2-oxoisocaproate (M00432)
